One subsystem of AGORA2 Pseudomonas aeruginosa M18, a genome-scale metabolic model of Pseudomonas aeruginosa M18, version 2.01: 3 reactions and 8 genes.
Reactions are grouped by the subsystem they have in other AGORA2 strains.

reaction | equation | compartment | EC | gene rule | PMID
GTP:alpha-D-glucose-1-phosphate guanylyltransferase | D-Glucose 1-phosphate + GTP + H+ -> GDP-glucose + Diphosphate | cytoplasm | - | PAM18_RS20160 or WP_003106922.1 or PAM18_RS10180 or WP_014603178.1 | -
Glucose-1-Phosphate Thymidylyltransferase | dTTP + D-Glucose 1-phosphate + H+ -> dTDP-glucose(2-) + Diphosphate | cytoplasm | 2.7.7.24 | WP_003105518.1 or PAM18_RS27000 | -
DTDPglucose 4, 6-Dehydratase | dTDP-glucose(2-) -> dTDP-4-dehydro-6-deoxy-alpha-D-glucose(2-) + H2O | cytoplasm | 4.2.1.46 | PAM18_RS26990 or WP_003105513.1 | -

Subsystem: Nucleotide sugar metabolism